AGORA2 Acinetobacter baumannii AB TG19617: Heme synthesis
Organism: Acinetobacter baumannii AB TG19617
9 reactions and 8 genes.

- Fe2+ + Protoporphyrin => 2 H+ + Protoheme in the cytosol. Ferrochelatase, Cytosol, encoded by B770_RS0110320.
- Farnesyl diphosphate + H2O + Protoheme => Heme O + Diphosphate in the cytosol. Heme O synthase (EC 2.5.1.-), encoded by B770_RS0103970.
- L-Glutamate 1-semialdehyde <=> 5-Amino-4-oxopentanoate in the cytosol. glutamate-1-semialdehyde aminotransferase (EC 5.4.3.8), encoded by B770_RS0115240.
- 2 5-Amino-4-oxopentanoate => 2 H2O + H+ + Porphobilinogen in the cytosol. Porphobilinogen Synthase (EC 4.2.1.24), encoded by B770_RS0118725.
- H2O + 4 Porphobilinogen => Hydroxymethylbilane + 4 Ammonium in the cytosol. Hydroxymethylbilane Synthase (EC 2.5.1.61, 4.3.1.8), encoded by B770_RS0105725.
- Hydroxymethylbilane => H2O + Uroporphyrinogen III in the cytosol. Uroporphyrinogen-Iii Synthase (EC 4.2.1.75), encoded by B770_RS0105730.
- 4 H+ + Uroporphyrinogen III => 4 CO2 + Coproporphyrinogen III in the cytosol. Uroporphyrinogen Decarboxylase (Uroporphyrinogen Iii) (EC 4.1.1.37), encoded by B770_RS0114865.
- Coproporphyrinogen III + 2 H+ + O2 => 2 CO2 + 2 H2O + Protoporphyrinogen IX in the cytosol. Coproporphyrinogen Oxidase (O2 Required) (EC 1.3.3.3), encoded by B770_RS0109275.
- UroporphyrinogenI + 4 H+ => 4 CO2 + Coproporphyrinogen I in the cytosol. uroporphyrinogen decarboxylase (uroporphyrinogen I) (EC 4.1.1.37), encoded by B770_RS0114865.